B-Ketoadipate pathway in Pseudomonas putida KT2440
Subsystem of MD2 (SystemsBioinformatics/pub-data), a genome-scale metabolic model of Pseudomonas putida KT2440. It holds 26 reactions and 28 genes.

1. 3,4DHBZt2
   3,4-Dihydroxybenzoate [extracellular space] ⇌ 3,4-Dihydroxybenzoate [periplasm]
   Genes: PP_1382

2. 4-Coumarate:Coa Ligase (AMP-Forming), EC 6.2.1.12
   Trans 4 Hydroxycinnamate + ATP + CoA → AMP + P coumaroyl CoA C30H38N7O18P3S1 + Diphosphate  (cytosol)
   Genes: PP_3356

3. Enoyl CoA hydratasealdolase
   P coumaroyl CoA C30H38N7O18P3S1 + H2O → 4-Hydroxybenzaldehyde + Acetyl-CoA  (cytosol)
   Genes: PP_3358

4. 4-hydroxybenzaldehyde dehydrogenase, EC 1.2.1.28, 1.2.1.64
   4-Hydroxybenzaldehyde + H2O + NAD+ → 4-Hydroxybenzoate + 2 H+ + NADH  (cytosol)
   Genes: PP_3357

5. 4 hydroxybenzoate NADPHoxygen oxidoreductase  3 hydroxylating, EC 1.14.13.2, 1.14.13.33
   4-Hydroxybenzoate + H+ + NADPH + O2 → 3,4-Dihydroxybenzoate + H2O + NADP+  (cytosol)
   Genes: PP_3537

6. Protocatechuate 3 4 dioxygenase, EC 1.13.11.3
   3,4-Dihydroxybenzoate + O2 → Cis,cis-Butadiene-1,2,4-tricarboxylate + 2 H+  (cytosol)
   Genes: PP_4655 and PP_4656

7. Benzoate transport via diffusion (extracellular to periplasm)
   Benzoate [extracellular space] ⇌ Benzoate [periplasm]
   Genes: PP_3168

8. Benzoate transport in via proton symport (periplasm)
   Benzoate [periplasm] + H+ [periplasm] ⇌ Benzoate [cytosol] + H+ [cytosol]
   Genes: PP_3165 or PP_1188

9. Benzoate 1,2-dioxygenase, EC 1.14.12.10
   Benzoate + H+ + NADH + O2 → Cis-1,2-Dihydroxycyclohexa-3,5-diene-1-carboxylate + NAD+  (cytosol)
   Genes: PP_3162 and PP_3163 and PP_3161

10. 1,2-dihydrodihydroxybenzoate dehydrogenase, EC 1.3.1.25
   Cis-1,2-Dihydroxycyclohexa-3,5-diene-1-carboxylate + NAD+ → Catechol + CO2 + NADH  (cytosol)
   Genes: PP_3164

11. Catechol 1,2-dioxygenase;, EC 1.13.11.1
   Catechol + O2 → Cis,cis-Muconate + 2 H+  (cytosol)
   Genes: PP_3166 or PP_3713

12. Muconate cycloisomerase, EC 5.5.1.1
   Cis,cis-Muconate + H+ ⇌ Mucolactone  (cytosol)
   Genes: PP_3715

13. Mucolactone isomerase, EC 5.3.3.4
   Mucolactone ⇌ 5-Oxo-4,5-dihydrofuran-2-acetate  (cytosol)
   Genes: PP_3714

14. 3-oxoadipate enol-lactone hydrolase, EC 3.1.1.24
   5-Oxo-4,5-dihydrofuran-2-acetate + H2O → 3-Oxoadipate + H+  (cytosol)
   Genes: PP_1380

15. 3-oxoadipate CoA-transferase, EC 2.8.3.6
   3-Oxoadipate + Succinyl-CoA → 3-Oxoadipyl-CoA + Succinate  (cytosol)
   Genes: PP_3952 and PP_3951

16. 3-oxoadipyl-CoA thiolase, EC 2.3.1.16, 2.3.1.174
   CoA + 3-Oxoadipyl-CoA → Acetyl-CoA + Succinyl-CoA  (cytosol)
   Genes: PP_3280 or PP_1377

17. Feruloyl coenzyme A synthetase  AMP forming, EC 6.2.1.12
   3,4-Dihydroxy-trans-cinnamate + ATP + CoA → AMP + Caffeoyl-CoA + Diphosphate  (cytosol)
   Genes: PP_3356

18. Enoyl CoA hydratasealdolase
   Caffeoyl-CoA + H2O → 3,4-dihydroxybenzaldehyde + Acetyl-CoA  (cytosol)
   Genes: PP_3358

19. VNDH 3
   3,4-dihydroxybenzaldehyde + H2O + NAD+ → 3,4-Dihydroxybenzoate + 2 H+ + NADH  (cytosol)
   Genes: PP_3357

20. Coniferyl aldehyde dehydrogenase, EC 1.2.1.68
   Coniferyl aldehyde + H2O + NAD+ → Ferulate + 2 H+ + NADH  (cytosol)
   Genes: PP_5120

21. Feruloyl coenzyme A synthetase  AMP forming, EC 6.2.1.12, 6.2.1.34
   ATP + CoA + Ferulate → AMP + Feruloyl-CoA + Diphosphate  (cytosol)
   Genes: PP_3356

22. Enoyl coa hydratasealdolase, EC 4.1.2.41
   Feruloyl-CoA + H2O → Acetyl-CoA + Vanillin  (cytosol)
   Genes: PP_3358

23. VanillinNAD oxidoreductase, EC 1.2.1.67
   H2O + NAD+ + Vanillin → 2 H+ + NADH + Vanillate  (cytosol)
   Genes: PP_3357

24. Vanillateoxygen oxidoreductase  demethylating, EC 1.14.13.82
   H+ + NADH + O2 + Vanillate → 3,4-Dihydroxybenzoate + Formaldehyde + H2O + NAD+  (cytosol)
   Genes: PP_3737 and PP_3736

25. Dehydroshikimate dehydratase, EC 4.2.1.118
   3-Dehydroshikimate → 3,4-Dihydroxybenzoate + H2O  (cytosol)
   Genes: PP_2554

26. Quinate dehydrogenase  pyrroloquinoline quinone, EC 1.1.5.8, 1.1.99.25
   Pyrroloquinoline-quinone + Quinate → 3-Dehydroquinate + Reduced pyrroloquinoline-quinone  (cytosol)
   Genes: PP_3569

Genes: PP_1382, PP_3952, PP_3951, PP_3280, PP_1377, PP_3356, PP_3537, PP_3162, PP_3163, PP_3161, PP_3164, PP_3165, PP_1188, PP_3168, PP_3358, PP_3166, PP_3713, PP_5120, PP_2554, PP_3715, PP_3714, PP_1380, PP_4655, PP_4656, PP_3569, PP_3357, PP_3737, PP_3736